One subsystem of 1126011.4 (emmamglass/PATHGENN), a genome-scale metabolic model of Listeria monocytogenes 07PF0776: 6 reactions and 19 genes.
The model file names no subsystems; reactions are grouped by the subsystem or pathway that their identifiers have in BiGG, VMH, KEGG or MetaCyc, so a group may be only a fragment of its pathway.
The model names genes by KEGG entries, such as bht:DIC78_04025. These are probably homologs, not this organism's own genes.

1. 5-amino-6-(5-phosphoribitylamino)uracil phosphatase, EC 3.1.3.-, 3.1.3.104
   5-Amino-6--5-phosphoribitylaminouracil + H2O -> 4--1-D-Ribitylamino-5-aminouracil + Phosphate  (cytosol)
   Genes: bht:DIC78_04025 or skl:C7J89_03350 or grc:GI584_04665 or nge:Natgr_0733 or phc:BBI08_12110 or bami:KSO_014280 or erm:EYR00_04730 or lwi:UE46_13410 or bha:BH0497 or scla:SCLARK_00849 or scoh:BZ166_00935 or vhl:BME96_13595 or lmf:LMOf2365_2296 or bgy:BGLY_4233

2. 3,4-Dihydroxy-2-butanone 4-phosphate synthase, EC 4.1.99.12
   D-Ribulose5-phosphate -> 3-4-dihydroxy-2-butanone4-phosphate + Formate + H+  (cytosol)
   Genes: pdj:D0907_20410

3. GTP 7,8-8,9-dihydrolase (diphosphate-forming), EC 3.5.4.25
   3 H2O + GTP -> 2,5-Diamino-6-(5'-phosphoribosylamino)-4-pyrimidineone + PPi + Formate + 3 H+  (cytosol)
   Genes: pdj:D0907_20410 or arn:CGK93_10245

4. Fmn Hydrolase, EC 3.1.3.-, 3.1.3.102, 3.1.3.2
   H2O + FMN -> Riboflavin + Phosphate + H+  (cytosol)
   Genes: skl:C7J89_03350 or nge:Natgr_0733 or erm:EYR00_04730

5. ATP:riboflavin 5'-phosphotransferase, EC 2.7.1.26
   ATP + Riboflavin <-> ADP + FMN  (cytosol)
   Genes: hmn:HM131_20330 or sbr:SY1_23010 or lmf:LMOf2365_1346

6. ATP:FMN adenylyltransferase, EC 2.7.7.2
   ATP + FMN -> FAD + PPi  (cytosol)
   Genes: hmn:HM131_20330 or sbr:SY1_23010 or lmf:LMOf2365_1346

Subsystem: Riboflavin metabolism